AGORA2 Bacteroides vulgatus ERR1022458: Aminosugar metabolism
Organism: Bacteroides vulgatus ERR1022458
17 reactions and 33 genes.

- N-acetyl-D-glucosamine 6-phosphate(2-) + H2O => Acetate + D-Glucosamine 6-phosphate in the cytosol. N-Acetylglucosamine-6-Phosphate Deacetylase (EC 3.5.1.25), encoded by ERR1022458.contigs.RAST.CDS.239 or ERR1022458.contigs.RAST.CDS.4046.
- D-Glucosamine 6-phosphate + H2O => D-Fructose 6-phosphate + Ammonium in the cytosol. Glucosamine-6-Phosphate Deaminase (EC 3.5.99.6), encoded by ERR1022458.contigs.RAST.CDS.4059 or ERR1022458.contigs.RAST.CDS.4060.
- D-Fructose 6-phosphate + L-glutamine => D-Glucosamine 6-phosphate + L-glutamate in the cytosol. Glutamine-Fructose-6-Phosphate Transaminase (EC 2.6.1.16), encoded by ERR1022458.contigs.RAST.CDS.2285.
- N,N-diacetylchitobiose + H2O <=> 2 N-acetyl-D-glucosamine in the cytosol. Hexosaminidase (EC 3.2.1.52), encoded by ERR1022458.contigs.RAST.CDS.1349 or ERR1022458.contigs.RAST.CDS.963 or ERR1022458.contigs.RAST.CDS.510 or ERR1022458.contigs.RAST.CDS.4043 or ERR1022458.contigs.RAST.CDS.440 or ERR1022458.contigs.RAST.CDS.4037 or ERR1022458.contigs.RAST.CDS.1541 or ERR1022458.contigs.RAST.CDS.1287 or ERR1022458.contigs.RAST.CDS.4041 or ERR1022458.contigs.RAST.CDS.2022.
- N-acetyl-D-glucosamine <=> N-acetyl-D-mannosamine in the cytosol. N-Acetylglucosamine 2-Epimerase (EC 5.1.3.8), encoded by ERR1022458.contigs.RAST.CDS.4062.
- N-acetyl-D-mannosamine + H2O + Phosphoenolpyruvate => N-acetylneuraminate + phosphate in the cytosol. N-acetylneuraminate synthase (EC 2.5.1.56, 4.1.3.19), encoded by ERR1022458.contigs.RAST.CDS.4145.
- N-acetylneuraminate => N-acetyl-D-mannosamine + Pyruvate in the cytosol. N-Acetylneuraminate lyase (EC 4.1.3.3), encoded by ERR1022458.contigs.RAST.CDS.4063.
- H2O + UDP-N-acetyl-alpha-D-glucosamine(2-) <=> N-acetyl-D-mannosamine + H+ + UDP in the cytosol. UDP-N-acetyl-D-glucosamine 2-epimerase (Hydrolysis) (EC 3.2.1.183, 5.1.3.14, 5.1.3.7), encoded by ERR1022458.contigs.RAST.CDS.3038 or ERR1022458.contigs.RAST.CDS.4141 or ERR1022458.contigs.RAST.CDS.3870.
- N-acetylneuraminate + CTP => CMP-N-acetyl-beta-neuraminate(2-) + Diphosphate in the cytosol. CMP Sialic Acid Synthase (EC 2.7.7.43), encoded by ERR1022458.contigs.RAST.CDS.4146.
- ATP + D-Glucosamine => ADP + D-Glucosamine 6-phosphate + H+ in the cytosol. Hexokinase (D-Glucosamine:ATP) (EC 2.7.1.1, 2.7.1.8), no gene assigned.
- N-Acetyl-D-glucosamine 1-phosphate + H+ + UTP => Diphosphate + UDP-N-acetyl-alpha-D-glucosamine(2-) in the cytosol. UDP-N-Acetylglucosamine Diphosphorylase (EC 2.7.7.23), no gene assigned.
- UDP-N-acetyl-alpha-D-glucosamine(2-) <=> UDP-N-acetyl-D-mannosamine in the cytosol. UDP-N-acetylglucosamine 2-epimerase (EC 5.1.3.14), encoded by ERR1022458.contigs.RAST.CDS.3870 or ERR1022458.contigs.RAST.CDS.4141 or ERR1022458.contigs.RAST.CDS.3038.
- UDP-N-acetyl-D-mannosamine + Undecaprenyl diphospho N-acetyl-glucosamine <=> N-Acetyl-beta-D-mannosaminyl-1,4-N-acetyl-D- glucosaminyldiphosphoundecaprenol + H+ + UDP in the cytosol. beta-1,4-N-acetylmannosaminyltransferase (EC 2.4.1.187), encoded by ERR1022458.contigs.RAST.CDS.3021 or ERR1022458.contigs.RAST.CDS.3871.
- UDP-N-acetyl-alpha-D-glucosamine(2-) <=> UDP-N-acetyl-D-galactosamine(2-) in the cytosol. UDP-N-Acetylglucosamine 4-Epimerase (EC 5.1.3.7), encoded by ERR1022458.contigs.RAST.CDS.22 or ERR1022458.contigs.RAST.CDS.3918 or ERR1022458.contigs.RAST.CDS.1710 or ERR1022458.contigs.RAST.CDS.676.
- (R)-3-Hydroxytetradecanoyl-[acyl-carrier protein] + UDP-N-acetyl-alpha-D-glucosamine(2-) <=> acyl carrier protein + UDP-3-O-(3-hydroxytetradecanoyl)-N-acetylglucosamine in the cytosol. UDP-N-acetylglucosamine acyltransferase (EC 2.3.1.129), encoded by ERR1022458.contigs.RAST.CDS.3740 or ERR1022458.contigs.RAST.CDS.1301.
- Phosphoenolpyruvate + UDP-N-acetyl-alpha-D-glucosamine(2-) <=> phosphate + UDP-N-acetyl-3-O-(1-carboxyvinyl)-D-glucosamine in the cytosol. UDP-N-acetylglucosamine 1-carboxyvinyltransferase (EC 2.5.1.7), encoded by ERR1022458.contigs.RAST.CDS.626.
- UDP-D-galactose(2-) => UDP-D-galacto-1,4-furanose in the cytosol. UDPgalactopyranose mutase (EC 5.4.99.9), encoded by ERR1022458.contigs.RAST.CDS.2856 or ERR1022458.contigs.RAST.CDS.1709.